Pathway: Metabolic pathways - Streptomyces lunaelactis (part 6 of 8)
KEGG pathway slk01100
Organism: Streptomyces lunaelactis (Prokaryotes > Bacteria > Actinomycetota > Streptomyces)
The steps and any description are KEGG's general ones. This genome's genes are matched to them by orthology.

[Further reactions]
  CoA <=> Acyl-carrier protein. CoA + Apo-[acyl-carrier protein] <=> Adenosine 3',5'-bisphosphate + Acyl-carrier protein (R01625, EC 2.7.8.7, 2.7.8.-). Catalysed by holo-[acyl-carrier protein] synthase: SLUN_24105; enterobactin synthetase component D / holo-[acyl-carrier protein] synthase: SLUN_31585; 4'-phosphopantetheinyl transferase: SLUN_01165, SLUN_21700, SLUN_33390.
  Acyl-carrier protein <=> Pantetheine 4'-phosphate. Acyl-carrier protein + H2O <=> Pantetheine 4'-phosphate + Apo-[acyl-carrier protein] (R01623, EC 3.1.4.14). Catalysed by [acyl-carrier-protein] phosphodiesterase: SLUN_31580.
  Hexadecanoyl-[acp] <=> Hexadecenoyl-[acyl-carrier protein]. Hexadecanoyl-[acp] + 2 Reduced ferredoxin + Oxygen + 2 H+ <=> Hexadecenoyl-[acyl-carrier protein] + 2 Oxidized ferredoxin + 2 H2O (R08161, EC 1.14.19.2). Catalysed by acyl-[acyl-carrier protein] desaturase: SLUN_33920.
  Acetoacetyl-CoA <=> Acetoacetate. ATP + Acetoacetate + CoA <=> AMP + Diphosphate + Acetoacetyl-CoA (R01357, EC 6.2.1.16). Catalysed by acetoacetyl-CoA synthetase: SLUN_06150.
  Acetoacetyl-CoA <=> (S)-3-Hydroxybutanoyl-CoA. (S)-3-Hydroxybutanoyl-CoA + NADP+ <=> Acetoacetyl-CoA + NADPH + H+ (R01976, EC 1.1.1.157). Catalysed by 3-hydroxybutyryl-CoA dehydrogenase: SLUN_07315, SLUN_20265, SLUN_27175, SLUN_32585, SLUN_37220.
  (S)-3-Hydroxybutanoyl-CoA <=> (R)-3-Hydroxybutanoyl-CoA (R03276, EC 5.1.2.3). Catalysed by 3-hydroxyacyl-CoA dehydrogenase / enoyl-CoA hydratase / 3-hydroxybutyryl-CoA epimerase: SLUN_33975.
  Butanoyl-CoA <=> Crotonoyl-CoA. Butanoyl-CoA + NADP+ <=> Crotonoyl-CoA + NADPH + H+ (R09738, EC 1.3.1.86). Catalysed by crotonyl-CoA reductase: ccrA (SLUN_32575).
  3-Oxopropanoate <=> beta-Alanine. beta-Alanine + 2-Oxoglutarate <=> 3-Oxopropanoate + L-Glutamate (R00908, EC 2.6.1.19, 2.6.1.55). Catalysed by 4-aminobutyrate aminotransferase: SLUN_32345; 4-aminobutyrate aminotransferase / (S)-3-amino-2-methylpropionate transaminase / 5-aminovalerate transaminase: gabT; taurine---2-oxoglutarate transaminase: SLUN_21600.
  Propanoyl-CoA <=> Propanoyl phosphate. Propanoyl-CoA + Orthophosphate <=> Propanoyl phosphate + CoA (R00921, EC 2.3.1.8). Catalysed by phosphate acetyltransferase: SLUN_27370.
  Methylmalonate <=> (R)-Methylmalonyl-CoA. Methylmalonate + CoA + ATP <=> (R)-Methylmalonyl-CoA + AMP + Diphosphate (R03383, EC 6.2.1.-). Catalysed by malonyl-CoA/methylmalonyl-CoA synthetase: SLUN_12195.
  Propanoyl-CoA <=> 2-Methylacetoacetyl-CoA. Propanoyl-CoA + Acetyl-CoA <=> CoA + 2-Methylacetoacetyl-CoA (R00927, EC 2.3.1.16). Catalysed by acetyl-CoA acyltransferase: SLUN_09855, SLUN_11415, SLUN_11570, SLUN_25810, SLUN_30655.
  Propanoyl-CoA <=> Enzyme N6-(S-propyldihydrolipoyl)lysine. Propanoyl-CoA + Enzyme N6-(dihydrolipoyl)lysine <=> CoA + Enzyme N6-(S-propyldihydrolipoyl)lysine (R10998, EC 2.3.1.168). Catalysed by 2-oxoisovalerate dehydrogenase E2 component (dihydrolipoyl transacylase): SLUN_20290, SLUN_20365.
  Fumarate <=> L-Aspartate. L-Aspartate <=> Fumarate + Ammonia (R00490, EC 4.3.1.1). Catalysed by aspartate ammonia-lyase: aspA (SLUN_37175).
  L-Glutamate <=> L-Glutamine. L-Glutamine + H2O <=> L-Glutamate + Ammonia (R00256, EC 3.5.1.2, 6.3.5.5). Catalysed by glutaminase: glsA (SLUN_04725), SLUN_23290; carbamoyl-phosphate synthase large subunit: carB; carbamoyl-phosphate synthase small subunit: SLUN_06690; phosphoribosylformylglycinamidine synthase subunit PurQ / glutaminase: SLUN_18915.
  L-Glutamate <=> D-Glutamate (R00260, EC 5.1.1.3). Catalysed by glutamate racemase: SLUN_04935.
  2-Oxoglutarate <=> L-Glutamate. 2 L-Glutamate + NADP+ <=> L-Glutamine + 2-Oxoglutarate + NADPH + H+ (R00114, EC 1.4.1.13). Catalysed by glutamate synthase (NADPH) large chain: SLUN_09905; glutamate synthase (NADPH) small chain: gltD.
  L-Glutamate <=> (S)-1-Pyrroline-5-carboxylate. (S)-1-Pyrroline-5-carboxylate + NAD+ + 2 H2O <=> L-Glutamate + NADH + H+ (R00707, EC 1.2.1.88). Catalysed by 1-pyrroline-5-carboxylate dehydrogenase: pruA.
  2-Oxoglutarate <=> L-Glutamate. L-Glutamate + NAD+ + H2O <=> 2-Oxoglutarate + Ammonia + NADH + H+ (R00243, EC 1.4.1.2, 1.4.1.3). Catalysed by glutamate dehydrogenase (NAD(P)+): SLUN_34280; glutamate dehydrogenase: SLUN_15295.
  Glyoxylate <=> 2-Hydroxy-3-oxopropanoate. 2 Glyoxylate <=> 2-Hydroxy-3-oxopropanoate + CO2 (R00013, EC 4.1.1.47). Catalysed by tartronate-semialdehyde synthase: gcl (SLUN_31735).
  (4R)-4-Hydroxy-2-oxoglutarate <=> L-erythro-4-Hydroxyglutamate. L-erythro-4-Hydroxyglutamate + 2-Oxoglutarate <=> (4R)-4-Hydroxy-2-oxoglutarate + L-Glutamate (R05052, EC 2.6.1.1). Catalysed by aspartate aminotransferase: SLUN_23745.
  L-erythro-4-Hydroxyglutamate <=> L-1-Pyrroline-3-hydroxy-5-carboxylate. L-1-Pyrroline-3-hydroxy-5-carboxylate + NAD+ + 2 H2O <=> L-erythro-4-Hydroxyglutamate + NADH + H+ (R04444, EC 1.2.1.88). Catalysed by 1-pyrroline-5-carboxylate dehydrogenase: pruA.
  L-erythro-4-Hydroxyglutamate <=> L-1-Pyrroline-3-hydroxy-5-carboxylate. L-1-Pyrroline-3-hydroxy-5-carboxylate + NADP+ + 2 H2O <=> L-erythro-4-Hydroxyglutamate + NADPH + H+ (R04445, EC 1.2.1.88). Catalysed by 1-pyrroline-5-carboxylate dehydrogenase: pruA.
  L-erythro-4-Hydroxyglutamate <=> L-4-Hydroxyglutamate semialdehyde. L-erythro-4-Hydroxyglutamate + NADH + H+ <=> L-4-Hydroxyglutamate semialdehyde + NAD+ + H2O (R05051, EC 1.2.1.88). Catalysed by 1-pyrroline-5-carboxylate dehydrogenase: pruA.
  Glyoxylate <=> Glycolate. Glycolate + Acceptor <=> Glyoxylate + Reduced acceptor (R00476, EC 1.1.99.14). Catalysed by glycolate dehydrogenase FAD-linked subunit: SLUN_14980.
  Hydroxypyruvate <=> 2-Hydroxy-3-oxopropanoate (R01394, EC 5.3.1.22). Catalysed by hydroxypyruvate isomerase: SLUN_31750.
  Glycine <=> L-2-Amino-3-oxobutanoic acid. Acetyl-CoA + Glycine <=> CoA + L-2-Amino-3-oxobutanoic acid (R00371, EC 2.3.1.29). Catalysed by glycine C-acetyltransferase: SLUN_36235.
  Glycine <=> L-Threonine. L-Threonine <=> Glycine + Acetaldehyde (R00751, EC 4.1.2.48). Catalysed by threonine aldolase: SLUN_05145, SLUN_22155.
  L-Threonine <=> L-2-Amino-3-oxobutanoic acid. L-Threonine + NAD+ <=> L-2-Amino-3-oxobutanoic acid + NADH + H+ (R01465, EC 1.1.1.103). Catalysed by threonine 3-dehydrogenase: SLUN_36230.
  Ammonia <=> Carbamoyl phosphate. ATP + Ammonia + HCO3- <=> ADP + Carbamoyl phosphate + H2O (R00150, EC 2.7.2.2). Catalysed by carbamate kinase: SLUN_35500.
  alpha-Aminopropiononitrile <=> Alanine. alpha-Aminopropiononitrile + 2 H2O <=> Alanine + Ammonia (R03542, EC 3.5.5.1). Catalysed by nitrilase: SLUN_04650.
  gamma-Amino-gamma-cyanobutanoate <=> Glutamate. gamma-Amino-gamma-cyanobutanoate + 2 H2O <=> Glutamate + Ammonia (R01887, EC 3.5.5.1). Catalysed by nitrilase: SLUN_04650.
  Acetate <=> Acetyl-CoA. ATP + Acetate + CoA <=> ADP + Acetyl-CoA + Orthophosphate (R00229, EC 6.2.1.13). Catalysed by acetate---CoA ligase (ADP-forming): SLUN_17210.
  Acetate <=> Acetyl adenylate. ATP + Acetate <=> Diphosphate + Acetyl adenylate (R00316, EC 6.2.1.1). Catalysed by acetyl-CoA synthetase: acs, SLUN_31710.
  Acetyl adenylate <=> Acetyl-CoA. Acetyl adenylate + CoA <=> AMP + Acetyl-CoA (R00236, EC 6.2.1.1). Catalysed by acetyl-CoA synthetase: acs, SLUN_31710.
  Acetaldehyde <=> Acetate. Acetaldehyde + NAD+ + H2O <=> Acetate + NADH + H+ (R00710, EC 1.2.1.3). Catalysed by aldehyde dehydrogenase (NAD+): SLUN_08020, SLUN_11530, SLUN_22325, SLUN_24905.
  Acetaldehyde <=> Acetate. Acetaldehyde + NADP+ + H2O <=> Acetate + NADPH + H+ (R00711, EC 1.2.1.-). Catalysed by aldehyde dehydrogenase: SLUN_36115.
  Acetyl phosphate <=> Acetate. Acetyl phosphate + H2O <=> Acetate + Orthophosphate (R00317, EC 3.6.1.7). Catalysed by acylphosphatase: SLUN_28310.
  Pyruvate <=> Acetyl-CoA. Acetyl-CoA + Formate <=> CoA + Pyruvate (R00212, EC 2.3.1.54). Catalysed by formate C-acetyltransferase: pflB (SLUN_03320), pflB (SLUN_35480).
  Pyruvate <=> L-Cysteine. L-Cysteine + H2O <=> Hydrogen sulfide + Pyruvate + Ammonia (R00782, EC 4.4.1.1, 4.4.1.13, 4.4.1.28). Catalysed by cystathionine gamma-lyase: SLUN_19745; cysteine-S-conjugate beta-lyase: SLUN_21480; L-cysteine desulfidase: SLUN_04985.
  L-Cystine <=> Thiocysteine. L-Cystine + H2O <=> Pyruvate + Ammonia + Thiocysteine (R02408, EC 4.4.1.1, 4.4.1.13). Catalysed by cystathionine gamma-lyase: SLUN_19745; cysteine-S-conjugate beta-lyase: SLUN_21480.
  L-Cysteate <=> 3-Sulfopyruvate. L-Cysteate + 2-Oxoglutarate <=> 3-Sulfopyruvate + L-Glutamate (R02433, EC 2.6.1.1). Catalysed by aspartate aminotransferase: SLUN_23745.
  D-Alanine <=> D-Alanyl-D-alanine. ATP + 2 D-Alanine <=> ADP + Orthophosphate + D-Alanyl-D-alanine (R01150, EC 6.3.2.4). Catalysed by D-alanine-D-alanine ligase: SLUN_00390, SLUN_02545, SLUN_28220.
  Pyruvate <=> Mercaptopyruvate. Mercaptopyruvate + Thioredoxin <=> Hydrogen sulfide + Pyruvate + Thioredoxin disulfide (R03105, EC 2.8.1.2). Catalysed by thiosulfate/3-mercaptopyruvate sulfurtransferase: SLUN_04630, SLUN_18410, SLUN_29675.
  L-Cysteine <=> D-Cysteine (R00903, EC 5.1.1.10). Catalysed by amino-acid racemase: SLUN_15755.
  3-Sulfinylpyruvate <=> 3-Sulfino-L-alanine. 3-Sulfino-L-alanine + 2-Oxoglutarate <=> 3-Sulfinylpyruvate + L-Glutamate (R02619, EC 2.6.1.1). Catalysed by aspartate aminotransferase: SLUN_23745.
  L-Cysteine + [Enzyme]-cysteine <=> [Enzyme]-S-sulfanylcysteine. [Enzyme]-cysteine + L-Cysteine <=> [Enzyme]-S-sulfanylcysteine + L-Alanine (R07460, EC 2.8.1.7). Catalysed by cysteine desulfurase: SLUN_10565, SLUN_27790, SLUN_37995.
  3-Sulfino-L-alanine <=> Hypotaurine. 3-Sulfino-L-alanine <=> Hypotaurine + CO2 (R02466, EC 4.1.1.15). Catalysed by glutamate decarboxylase: SLUN_22350.
  Taurine <=> L-Cysteate. L-Cysteate <=> Taurine + CO2 (R01682, EC 4.1.1.15). Catalysed by glutamate decarboxylase: SLUN_22350.
  Taurine <=> Sulfoacetaldehyde. Taurine + 2-Oxoglutarate <=> Sulfoacetaldehyde + L-Glutamate (R01684, EC 2.6.1.55). Catalysed by taurine---2-oxoglutarate transaminase: SLUN_21600.
  Mercaptopyruvate <=> L-Cysteine. L-Cysteine + 2-Oxoglutarate <=> Mercaptopyruvate + Glutamate (R00896, EC 2.6.1.1). Catalysed by aspartate aminotransferase: SLUN_23745.
  Phosphoenolpyruvate <=> Pyruvate. Nucleoside triphosphate + Pyruvate <=> NDP + Phosphoenolpyruvate (R02320, EC 2.7.1.40). Catalysed by pyruvate kinase: pyk.
  Phosphoenolpyruvate <=> Enolpyruvoyl-2-diphospho-5'-guanosine. Phosphoenolpyruvate + GTP <=> Enolpyruvoyl-2-diphospho-5'-guanosine + Diphosphate (R12646, EC 2.7.7.105). Catalysed by 2-phospho-L-lactate/phosphoenolpyruvate guanylyltransferase: cofC.
  Enolpyruvoyl-2-diphospho-5'-guanosine <=> Dehydro coenzyme F420-0. Enolpyruvoyl-2-diphospho-5'-guanosine + 7,8-Didemethyl-8-hydroxy-5-deazariboflavin <=> GMP + Dehydro coenzyme F420-0 (R12648, EC 2.7.8.28). Catalysed by LPPG:FO 2-phospho-L-lactate transferase: SLUN_15500.
  Dehydro coenzyme F420-0 <=> Coenzyme F420-0. Coenzyme F420-0 + FMN <=> Dehydro coenzyme F420-0 + Reduced FMN (R12720, EC 1.3.8.17). Catalysed by dehydro coenzyme F420 reductase / coenzyme F420-0:L-glutamate ligase / coenzyme F420-1:gamma-L-glutamate ligase: SLUN_15505.
  Oxaloacetate <=> L-Aspartate. L-Aspartate + H2O + Oxygen <=> Oxaloacetate + Ammonia + Hydrogen peroxide (R00357, EC 1.4.3.16). Catalysed by L-aspartate oxidase: SLUN_22510.
  2-Oxoglutarate <=> Succinyl-CoA. 2-Oxoglutarate + CoA + NAD+ <=> Succinyl-CoA + CO2 + NADH + H+ (R08549, EC 1.2.1.105). Catalysed by dihydrolipoyl dehydrogenase: lpdA; multifunctional 2-oxoglutarate metabolism enzyme: kgd.
  D-Glutamate <=> D-Glutamine. D-Glutamine + H2O <=> D-Glutamate + Ammonia (R01579, EC 3.5.1.2). Catalysed by glutaminase: glsA, SLUN_23290; phosphoribosylformylglycinamidine synthase subunit PurQ / glutaminase: SLUN_18915.
  L-Glutamine <=> D-Glutamine (R00579, EC 5.1.1.10). Catalysed by amino-acid racemase: SLUN_15755.
  (3S)-Citramalyl-CoA <=> (S)-2-Methylmalate. Succinyl-CoA + (S)-2-Methylmalate <=> Succinate + (3S)-Citramalyl-CoA (R03154, EC 2.8.3.22). Catalysed by itaconate CoA-transferase: SLUN_08070.
  trans,trans-Farnesyl diphosphate <=> (1E,4S,5E,7R)-Germacra-1(10),5-dien-11-ol. trans,trans-Farnesyl diphosphate + H2O <=> (1E,4S,5E,7R)-Germacra-1(10),5-dien-11-ol + Diphosphate (R07647, EC 4.2.3.22). Catalysed by germacradienol/geosmin synthase: SLUN_03000.
  2-Methylpropanoyl-CoA <=> 2-Methylprop-2-enoyl-CoA. 2-Methylpropanoyl-CoA + Acceptor <=> 2-Methylprop-2-enoyl-CoA + Reduced acceptor (R02661, EC 1.3.8.5, 1.3.8.7). Catalysed by acyl-CoA dehydrogenase: SLUN_07940, SLUN_35985; short-chain 2-methylacyl-CoA dehydrogenase: SLUN_14235.
  2-Methylprop-2-enoyl-CoA <=> (S)-3-Hydroxyisobutyryl-CoA. 2-Methylprop-2-enoyl-CoA + H2O <=> (S)-3-Hydroxyisobutyryl-CoA (R04224, EC 4.2.1.17). Catalysed by enoyl-CoA hydratase: SLUN_27680; 3-hydroxyacyl-CoA dehydrogenase / enoyl-CoA hydratase / 3-hydroxybutyryl-CoA epimerase: SLUN_33975.
  (S)-Methylmalonate semialdehyde <=> Propanoyl-CoA. (S)-Methylmalonate semialdehyde + CoA + NAD+ <=> Propanoyl-CoA + CO2 + NADH + H+ (R00935, EC 1.2.1.27). Catalysed by malonate-semialdehyde dehydrogenase (acetylating) / methylmalonate-semialdehyde dehydrogenase: mmsA.
  (S)-Methylmalonate semialdehyde <=> Methylmalonate. (S)-Methylmalonate semialdehyde + NAD+ + H2O <=> Methylmalonate + NADH + H+ (R03869, EC 1.2.1.3). Catalysed by aldehyde dehydrogenase (NAD+): SLUN_08020, SLUN_11530, SLUN_22325, SLUN_24905.
  (S)-Methylmalonate semialdehyde <=> L-3-Aminoisobutanoate. L-3-Aminoisobutanoate + 2-Oxoglutarate <=> (S)-Methylmalonate semialdehyde + L-Glutamate (R04188, EC 2.6.1.22). Catalysed by 4-aminobutyrate aminotransferase / (S)-3-amino-2-methylpropionate transaminase / 5-aminovalerate transaminase: gabT.
  2-Methylpropanoyl-CoA <=> [Dihydrolipoyllysine-residue (2-methylpropanoyl)transferase] S-(2-methylpropanoyl)dihydrolipoyllysine. 2-Methylpropanoyl-CoA + Enzyme N6-(dihydrolipoyl)lysine <=> CoA + [Dihydrolipoyllysine-residue (2-methylpropanoyl)transferase] S-(2-methylpropanoyl)dihydrolipoyllysine (R02662, EC 2.3.1.168). Catalysed by 2-oxoisovalerate dehydrogenase E2 component (dihydrolipoyl transacylase): SLUN_20290, SLUN_20365.
  Phenylpyruvate <=> 2-Hydroxyphenylacetate. Phenylpyruvate + Oxygen <=> 2-Hydroxyphenylacetate + CO2 (R01372, EC 1.13.11.27). Catalysed by 4-hydroxyphenylpyruvate dioxygenase: hppD.
  2-Phenylacetamide <=> Phenylacetic acid. 2-Phenylacetamide + H2O <=> Phenylacetic acid + Ammonia (R02540, EC 3.5.1.4). Catalysed by amidase: SLUN_04515, SLUN_13365, SLUN_32370.
  Maleylpyruvate <=> 3-Fumarylpyruvate (R03868, EC 5.2.1.4). Catalysed by maleylpyruvate isomerase: SLUN_09400.
  L-Phenylalanine <=> 2-Phenylacetamide. L-Phenylalanine + Oxygen <=> 2-Phenylacetamide + CO2 (R00698, EC 1.11.1.21). Catalysed by catalase-peroxidase: katG (SLUN_02000).
  L-Tyrosine + 3,4-Dihydroxy-L-phenylalanine <=> Dopaquinone. 3,4-Dihydroxy-L-phenylalanine + L-Tyrosine + Oxygen <=> Dopaquinone + 3,4-Dihydroxy-L-phenylalanine + H2O (R02078, EC 1.14.18.1). Catalysed by tyrosinase: SLUN_35010.
  4-Hydroxyphenylacetate <=> 3,4-Dihydroxyphenylacetate. 4-Hydroxyphenylacetate + Oxygen + NADH + H+ <=> 3,4-Dihydroxyphenylacetate + NAD+ + H2O (R02698, EC 1.14.14.9). Catalysed by 4-hydroxyphenylacetate 3-monooxygenase: SLUN_13730, SLUN_27520.
  Mandelonitrile <=> Prunasin. Prunasin + H2O <=> Mandelonitrile + D-Glucose (R02558, EC 3.2.1.21). Catalysed by beta-glucosidase: SLUN_12120, SLUN_28030; beta-glucosidase: SLUN_14345, SLUN_31020, SLUN_34010, SLUN_34735.
  Prunasin <=> Amygdalin. Prunasin + D-Glucose <=> Amygdalin + H2O (R02985, EC 3.2.1.21). Catalysed by beta-glucosidase: SLUN_12120, SLUN_28030; beta-glucosidase: SLUN_14345, SLUN_31020, SLUN_34010, SLUN_34735.
  Isoquercitrin <=> Rutin. Rutin + H2O <=> Isoquercitrin + beta-L-Rhamnose (R13063, EC 3.2.1.40). Catalysed by alpha-L-rhamnosidase: SLUN_03640.
  Quercetin <=> Isoquercitrin. Isoquercitrin + H2O <=> Quercetin + beta-D-Glucose (R13065, EC 3.2.1.21). Catalysed by beta-glucosidase: SLUN_12120, SLUN_28030; beta-glucosidase: SLUN_14345, SLUN_31020, SLUN_34010, SLUN_34735.
  4-Coumaryl alcohol <=> p-Hydroxyphenyl lignin (R04007, EC 1.11.1.21). Catalysed by catalase-peroxidase: katG.
  Coniferyl alcohol <=> Guaiacyl lignin (R02596, EC 1.11.1.21). Catalysed by catalase-peroxidase: katG.
  Sinapyl alcohol <=> Syringyl lignin (R03919, EC 1.11.1.21). Catalysed by catalase-peroxidase: katG.
  Itaconate <=> Itaconyl-CoA. ATP + Itaconate + CoA <=> ADP + Orthophosphate + Itaconyl-CoA (R02404, EC 6.2.1.5). Catalysed by succinyl-CoA synthetase alpha subunit: SLUN_24445, SLUN_33005; succinyl-CoA synthetase beta subunit: SLUN_24440, SLUN_33000.
  Itaconate <=> Itaconyl-CoA. Succinyl-CoA + Itaconate <=> Succinate + Itaconyl-CoA (R02407, EC 2.8.3.-). Catalysed by itaconate CoA-transferase: SLUN_08070.
  D-Fructose 6-phosphate <=> D-Fructose 1,6-bisphosphate. Diphosphate + D-Fructose 6-phosphate <=> Orthophosphate + D-Fructose 1,6-bisphosphate (R00764, EC 2.7.1.90). Catalysed by ATP-dependent phosphofructokinase / diphosphate-dependent phosphofructokinase: SLUN_05495, SLUN_10400, SLUN_27375.
  D-Ribulose 5-phosphate <=> D-Ribitol 5-phosphate. D-Ribitol 5-phosphate + NADP+ <=> D-Ribulose 5-phosphate + NADPH + H+ (R01525, EC 1.1.1.405). Catalysed by ribitol-5-phosphate 2-dehydrogenase (NADP+) / D-ribitol-5-phosphate cytidylyltransferase: SLUN_13130.
  GTP <=> Guanosine 3'-diphosphate 5'-triphosphate. ATP + GTP <=> AMP + Guanosine 3'-diphosphate 5'-triphosphate (R00429, EC 2.7.6.5). Catalysed by GTP diphosphokinase / guanosine-3',5'-bis(diphosphate) 3'-diphosphatase: SLUN_06850, SLUN_29315.
  Guanosine 3'-diphosphate 5'-triphosphate <=> Guanosine 3',5'-bis(diphosphate). Guanosine 3'-diphosphate 5'-triphosphate + H2O <=> Guanosine 3',5'-bis(diphosphate) + Orthophosphate (R03409, EC 3.6.1.11, 3.6.1.40). Catalysed by exopolyphosphatase / guanosine-5'-triphosphate,3'-diphosphate pyrophosphatase: SLUN_15940, SLUN_22635.
  Guanosine 3',5'-bis(diphosphate) <=> GDP. Guanosine 3',5'-bis(diphosphate) + H2O <=> GDP + Diphosphate (R00336, EC 3.1.7.2). Catalysed by GTP diphosphokinase / guanosine-3',5'-bis(diphosphate) 3'-diphosphatase: SLUN_06850, SLUN_29315.
  GDP <=> GTP. GTP + Pyruvate <=> GDP + Phosphoenolpyruvate (R00430, EC 2.7.1.40). Catalysed by pyruvate kinase: pyk.
  GTP <=> 3',5'-Cyclic GMP. GTP <=> 3',5'-Cyclic GMP + Diphosphate (R00434, EC 4.6.1.1). Catalysed by adenylate cyclase: SLUN_25005.
  Guanine <=> GMP. GMP + Diphosphate <=> Guanine + 5-Phospho-alpha-D-ribose 1-diphosphate (R01229, EC 2.4.2.8). Catalysed by hypoxanthine phosphoribosyltransferase: hpt (SLUN_22390).
  Xanthine <=> Xanthosine 5'-phosphate. Xanthosine 5'-phosphate + Diphosphate <=> Xanthine + 5-Phospho-alpha-D-ribose 1-diphosphate (R02142, EC 2.4.2.8). Catalysed by hypoxanthine phosphoribosyltransferase: hpt.
  Xanthosine 5'-phosphate <=> Xanthosine. Xanthosine 5'-phosphate + H2O <=> Xanthosine + Orthophosphate (R02719, EC 3.1.3.5). Catalysed by 5'-nucleotidase: SLUN_18465; 5'-nucleotidase: SLUN_14590.
  Xanthosine <=> Xanthine. Xanthosine + Orthophosphate <=> Xanthine + alpha-D-Ribose 1-phosphate (R02297, EC 2.4.2.1). Catalysed by purine-nucleoside phosphorylase: SLUN_24940.
  dGTP <=> dGMP. dGTP + H2O <=> dGMP + Diphosphate (R01855, EC 3.6.1.-). Catalysed by XTP/dITP diphosphohydrolase: rdgB (SLUN_14840).
  dGTP <=> Deoxyguanosine. dGTP + H2O <=> Deoxyguanosine + Triphosphate (R01856, EC 3.1.5.1). Catalysed by dGTPase: SLUN_12555.
  Deoxyguanosine <=> dGMP. dGMP + H2O <=> Deoxyguanosine + Orthophosphate (R01968, EC 3.1.3.5). Catalysed by 5'-nucleotidase: SLUN_18465; 5'-nucleotidase: SLUN_14590.
  Deoxyguanosine <=> Guanine. Deoxyguanosine + Orthophosphate <=> Guanine + 2-Deoxy-D-ribose 1-phosphate (R01969, EC 2.4.2.1). Catalysed by purine-nucleoside phosphorylase: SLUN_24940.
  Tetrahydrofolate <=> 10-Formyltetrahydrofolate. 10-Formyltetrahydrofolate + H2O <=> Formate + Tetrahydrofolate (R00944, EC 3.5.1.10). Catalysed by formyltetrahydrofolate deformylase: purU (SLUN_17330), purU (SLUN_37350).
  Folinic acid <=> 5,10-Methenyltetrahydrofolate. ATP + Folinic acid + H+ <=> ADP + Orthophosphate + 5,10-Methenyltetrahydrofolate (R02301, EC 6.3.3.2). Catalysed by 5-formyltetrahydrofolate cyclo-ligase: SLUN_16420.
  Tetrahydrofolate <=> 10-Formyltetrahydrofolate. L-Methionyl-tRNA + 10-Formyltetrahydrofolate <=> Tetrahydrofolate + N-Formylmethionyl-tRNA (R03940, EC 2.1.2.9). Catalysed by methionyl-tRNA formyltransferase: SLUN_02595, SLUN_06635.
  Tetrahydrofolate <=> 5,10-Methenyltetrahydrofolate. 5'-Phosphoribosylglycinamide + 5,10-Methenyltetrahydrofolate + H2O <=> 5'-Phosphoribosyl-N-formylglycinamide + Tetrahydrofolate (R04326, EC 2.1.2.2). Catalysed by phosphoribosylglycinamide formyltransferase 1: SLUN_24465.
  Thiosulfate <=> Sulfite. Thiosulfate + Cyanide ion <=> Sulfite + Thiocyanate (R01931, EC 2.8.1.1). Catalysed by thiosulfate/3-mercaptopyruvate sulfurtransferase: SLUN_04630, SLUN_18410, SLUN_29675.
  Adenylyl sulfate <=> P1,P4-Bis(5'-adenosyl)tetraphosphate. Adenylyl sulfate + ATP <=> Sulfate + P1,P4-Bis(5'-adenosyl)tetraphosphate (R01618, EC 2.7.7.53). Catalysed by ATP adenylyltransferase: SLUN_06935.
  AMP <=> Adenosine. ATP + Adenosine <=> ADP + AMP (R00185, EC 2.7.1.20). Catalysed by adenosine kinase: SLUN_10570, SLUN_33725.
  Adenosine <=> Adenine. Adenosine + Orthophosphate <=> Adenine + alpha-D-Ribose 1-phosphate (R01561, EC 2.4.2.1). Catalysed by purine-nucleoside phosphorylase: SLUN_24940; purine-nucleoside/S-methyl-5'-thioadenosine phosphorylase / adenosine deaminase: SLUN_10180.
  AMP <=> Adenine. AMP + Diphosphate <=> Adenine + 5-Phospho-alpha-D-ribose 1-diphosphate (R00190, EC 2.4.2.7). Catalysed by adenine phosphoribosyltransferase: SLUN_06855.
  P1,P4-Bis(5'-adenosyl)tetraphosphate <=> ADP. ADP + ATP <=> Orthophosphate + P1,P4-Bis(5'-adenosyl)tetraphosphate (R00126, EC 2.7.7.53). Catalysed by ATP adenylyltransferase: SLUN_06935.
  ATP <=> 3',5'-Cyclic AMP. ATP <=> 3',5'-Cyclic AMP + Diphosphate (R00089, EC 4.6.1.1). Catalysed by adenylate cyclase: SLUN_25005.
  3',5'-Cyclic AMP <=> AMP. 3',5'-Cyclic AMP + H2O <=> AMP (R00191, EC 3.1.4.53). Catalysed by 3',5'-cyclic-AMP phosphodiesterase: SLUN_31505.
  dATP <=> dADP. dATP + Pyruvate <=> dADP + Phosphoenolpyruvate (R01138, EC 2.7.1.40). Catalysed by pyruvate kinase: pyk.
  dADP <=> dAMP. ATP + dAMP <=> ADP + dADP (R01547, EC 2.7.4.3). Catalysed by adenylate kinase: SLUN_23955.
  dAMP <=> Deoxyadenosine. dAMP + H2O <=> Deoxyadenosine + Orthophosphate (R02088, EC 3.1.3.5). Catalysed by 5'-nucleotidase: SLUN_18465; 5'-nucleotidase: SLUN_14590.
  Deoxyadenosine <=> Deoxyinosine. Deoxyadenosine + H2O <=> Deoxyinosine + Ammonia (R02556, EC 3.5.4.4). Catalysed by adenosine deaminase: SLUN_02920, SLUN_23740, SLUN_24845, SLUN_32670.
  Deoxyadenosine <=> Adenine. Deoxyadenosine + Orthophosphate <=> Adenine + 2-Deoxy-D-ribose 1-phosphate (R02557, EC 2.4.2.1). Catalysed by purine-nucleoside phosphorylase: SLUN_24940.
  Methanesulfonic acid <=> Sulfite. Methanesulfonic acid + Reduced FMN + Oxygen <=> FMN + Sulfite + H2O + Formaldehyde (R10206, EC 1.14.14.34, 1.14.14.5). Catalysed by FMN reductase: ssuE (SLUN_03525), SLUN_20605.
  L-Methionine <=> Methanethiol. L-Methionine + H2O <=> Methanethiol + Ammonia + 2-Oxobutanoate (R00654, EC 4.4.1.11). Catalysed by methionine-gamma-lyase: SLUN_05755.
  Cob(I)yrinate a,c diamide <=> Adenosyl cobyrinate a,c diamide. Cob(I)yrinate a,c diamide + ATP <=> Adenosyl cobyrinate a,c diamide + Triphosphate (R05220, EC 2.5.1.17). Catalysed by cob(I)alamin adenosyltransferase: SLUN_27170; cob(I)alamin adenosyltransferase: cobO.
  1-(5'-Phosphoribosyl)-5-amino-4-imidazolecarboxamide <=> 5-Amino-4-imidazolecarboxyamide. 1-(5'-Phosphoribosyl)-5-amino-4-imidazolecarboxamide + Diphosphate <=> 5-Amino-4-imidazolecarboxyamide + 5-Phospho-alpha-D-ribose 1-diphosphate (R04378, EC 2.4.2.7). Catalysed by adenine phosphoribosyltransferase: SLUN_06855.
  Inosine <=> Hypoxanthine. Inosine + H2O <=> Hypoxanthine + D-Ribose (R01770, EC 3.2.2.2). Catalysed by inosine/uridine nucleosidase: SLUN_31435.
  Hypoxanthine <=> Adenine. Adenine + H2O <=> Hypoxanthine + Ammonia (R01244, EC 3.5.4.2). Catalysed by adenine deaminase: SLUN_12825.
  Hypoxanthine <=> Deoxyinosine. Deoxyinosine + Orthophosphate <=> Hypoxanthine + 2-Deoxy-D-ribose 1-phosphate (R02748, EC 2.4.2.1). Catalysed by purine-nucleoside phosphorylase: SLUN_24940.
  IMP <=> Hypoxanthine. IMP + Diphosphate <=> Hypoxanthine + 5-Phospho-alpha-D-ribose 1-diphosphate (R01132, EC 2.4.2.8). Catalysed by hypoxanthine phosphoribosyltransferase: hpt.
  IMP <=> GMP. IMP + Ammonia + NADP+ <=> GMP + NADPH + H+ (R01134, EC 1.7.1.7). Catalysed by GMP reductase: SLUN_06610.
  Dimethylallyl diphosphate <=> tRNA containing 6-isopentenyladenosine. Dimethylallyl diphosphate + tRNA adenine <=> Diphosphate + tRNA containing 6-isopentenyladenosine (R01122, EC 2.5.1.75). Catalysed by tRNA dimethylallyltransferase: SLUN_29300.
  3-Methyl-2-oxobutanoic acid <=> L-Valine. L-Valine + Pyruvate <=> 3-Methyl-2-oxobutanoic acid + L-Alanine (R01215, EC 2.6.1.66). Catalysed by alanine-synthesizing transaminase: SLUN_25285.
  3-Methyl-2-oxobutanoic acid <=> L-Valine. L-Valine + H2O + NAD+ <=> 3-Methyl-2-oxobutanoic acid + Ammonia + NADH + H+ (R01434, EC 1.4.1.23). Catalysed by valine dehydrogenase (NAD+): SLUN_18880.
  3-Methyl-2-oxobutanoic acid <=> [Dihydrolipoyllysine-residue (2-methylpropanoyl)transferase] S-(2-methylpropanoyl)dihydrolipoyllysine. 3-Methyl-2-oxobutanoic acid + Enzyme N6-(lipoyl)lysine <=> [Dihydrolipoyllysine-residue (2-methylpropanoyl)transferase] S-(2-methylpropanoyl)dihydrolipoyllysine + CO2 (R01701, EC 1.2.4.4). Catalysed by 2-oxoisovalerate dehydrogenase E1 component subunit alpha: pdhA; 2-oxoisovalerate dehydrogenase E1 component subunit beta: SLUN_20285, SLUN_20360.
  2-Oxobutanoate <=> Propanoyl-CoA. 2-Oxobutanoate + CoA <=> Propanoyl-CoA + Formate (R06987, EC 2.3.1.54). Catalysed by formate C-acetyltransferase: pflB.
  2-Oxobutanoate <=> 2-(alpha-Hydroxypropyl)thiamine diphosphate. 2-Oxobutanoate + Thiamin diphosphate <=> 2-(alpha-Hydroxypropyl)thiamine diphosphate + CO2 (R10996, EC 1.2.4.4). Catalysed by 2-oxoisovalerate dehydrogenase E1 component subunit alpha: pdhA; 2-oxoisovalerate dehydrogenase E1 component subunit beta: SLUN_20285, SLUN_20360.
  2-(alpha-Hydroxypropyl)thiamine diphosphate <=> Enzyme N6-(S-propyldihydrolipoyl)lysine. 2-(alpha-Hydroxypropyl)thiamine diphosphate + Enzyme N6-(lipoyl)lysine <=> Enzyme N6-(S-propyldihydrolipoyl)lysine + Thiamin diphosphate (R10997, EC 1.2.4.4). Catalysed by 2-oxoisovalerate dehydrogenase E1 component subunit alpha: pdhA; 2-oxoisovalerate dehydrogenase E1 component subunit beta: SLUN_20285, SLUN_20360.
  (S)-3-Methyl-2-oxopentanoic acid <=> [Dihydrolipoyllysine-residue (2-methylpropanoyl)transferase] S-(2-methylbutanoyl)dihydrolipoyllysine. (S)-3-Methyl-2-oxopentanoic acid + Enzyme N6-(lipoyl)lysine <=> [Dihydrolipoyllysine-residue (2-methylpropanoyl)transferase] S-(2-methylbutanoyl)dihydrolipoyllysine + CO2 (R04225, EC 1.2.4.4). Catalysed by 2-oxoisovalerate dehydrogenase E1 component subunit alpha: pdhA; 2-oxoisovalerate dehydrogenase E1 component subunit beta: SLUN_20285, SLUN_20360.
  (S)-2-Methylbutanoyl-CoA <=> [Dihydrolipoyllysine-residue (2-methylpropanoyl)transferase] S-(2-methylbutanoyl)dihydrolipoyllysine. (S)-2-Methylbutanoyl-CoA + Enzyme N6-(dihydrolipoyl)lysine <=> CoA + [Dihydrolipoyllysine-residue (2-methylpropanoyl)transferase] S-(2-methylbutanoyl)dihydrolipoyllysine (R03174, EC 2.3.1.168). Catalysed by 2-oxoisovalerate dehydrogenase E2 component (dihydrolipoyl transacylase): SLUN_20290, SLUN_20365.
  alpha-D-Glucose <=> D-Fructose (R00878, EC 5.3.1.5). Catalysed by xylose isomerase: xylA (SLUN_33300).
  D-Fructose <=> D-Fructose 6-phosphate. ATP + D-Fructose <=> ADP + D-Fructose 6-phosphate (R00760, EC 2.7.1.4). Catalysed by fructokinase: SLUN_09390, SLUN_34700.
  D-Fructose 1-phosphate <=> Glycerone phosphate. D-Fructose 1-phosphate <=> Glycerone phosphate + D-Glyceraldehyde (R02568, EC 4.1.2.13). Catalysed by fructose-bisphosphate aldolase, class II: SLUN_17975, SLUN_21475.
  alpha-D-Glucose <=> beta-D-Glucose (R01602, EC 5.1.3.3). Catalysed by aldose 1-epimerase: SLUN_21465, SLUN_31480.
  beta-D-Glucose <=> beta-D-Glucose 6-phosphate. ATP + beta-D-Glucose <=> ADP + beta-D-Glucose 6-phosphate (R01600, EC 2.7.1.2). Catalysed by glucokinase: SLUN_05100, SLUN_10435, SLUN_17960, SLUN_32235.
  beta-D-Glucose <=> beta-D-Glucose 6-phosphate. Polyphosphate + beta-D-Glucose <=> Polyphosphate + beta-D-Glucose 6-phosphate (R02187, EC 2.7.1.63). Catalysed by polyphosphate glucokinase: SLUN_25740.
  alpha-D-Glucose 6-phosphate <=> alpha-D-Glucose. Protein N(pi)-phospho-L-histidine + D-Glucose <=> Protein histidine + alpha-D-Glucose 6-phosphate (R02738, EC 2.7.1.199). Catalysed by sugar PTS system EIIA component: SLUN_06135.
  CTP <=> CMP. CTP + H2O <=> CMP + Diphosphate (R00515, EC 3.6.1.-). Catalysed by nucleoside triphosphate pyrophosphatase: SLUN_24985.
  CMP <=> Cytidine. CMP + H2O <=> Cytidine + Orthophosphate (R00511, EC 3.1.3.5). Catalysed by 5'-nucleotidase: SLUN_18465; 5'-nucleotidase: SLUN_14590.
  Cytidine <=> Uridine. Cytidine + H2O <=> Uridine + Ammonia (R01878, EC 3.5.4.5). Catalysed by cytidine deaminase: SLUN_24805.
  Uridine <=> Uracil. Uridine + H2O <=> Uracil + D-Ribose (R01080, EC 3.2.2.3). Catalysed by inosine/uridine nucleosidase: SLUN_31435.
  Uracil <=> Cytosine. Cytosine + H2O <=> Uracil + Ammonia (R00974, EC 3.5.4.1). Catalysed by cytosine/creatinine deaminase: SLUN_23685; cytosine/creatinine deaminase: SLUN_23160.
  Uracil <=> Pseudouridine 5'-phosphate. Uracil + D-Ribose 5-phosphate <=> Pseudouridine 5'-phosphate + H2O (R01055, EC 4.2.1.70). Catalysed by pseudouridylate synthase: SLUN_09495.
  CDP <=> CMP. ATP + CMP <=> ADP + CDP (R00512, EC 2.7.4.25). Catalysed by CMP/dCMP kinase: SLUN_08400.
  dCTP <=> dUTP. dCTP + H2O <=> dUTP + Ammonia (R02325, EC 3.5.4.13). Catalysed by dCTP deaminase: SLUN_21270.
  dUDP <=> dUMP. ATP + dUMP <=> ADP + dUDP (R02098, EC 2.7.4.9). Catalysed by dTMP kinase: SLUN_22060.
  L-Serine <=> D-Serine (R00589, EC 5.1.1.10). Catalysed by amino-acid racemase: SLUN_15755.
  L-Serine <=> Dehydroalanine. L-Serine <=> Dehydroalanine + H2O (R00590, EC 4.3.1.17). Catalysed by L-serine dehydratase: SLUN_27710, SLUN_37315.
  L-Serine <=> L-Cysteine. L-Serine + Hydrogen sulfide <=> L-Cysteine + H2O (R00891, EC 4.2.1.22). Catalysed by cystathionine beta-synthase: SLUN_15880, SLUN_22960.
  L-Serine <=> 5,10-Methylenetetrahydromethanopterin. L-Serine + 5,6,7,8-Tetrahydromethanopterin <=> 5,10-Methylenetetrahydromethanopterin + Glycine + H2O (R09099, EC 2.1.2.1). Catalysed by glycine hydroxymethyltransferase: glyA, SLUN_27090, SLUN_27715, SLUN_37385.
  D-Glycerate <=> 2-Hydroxy-3-oxopropanoate. D-Glycerate + NAD+ <=> 2-Hydroxy-3-oxopropanoate + NADH + H+ (R01745, EC 1.1.1.60). Catalysed by 2-hydroxy-3-oxopropionate reductase: SLUN_31745.
  D-Glycerate <=> 2-Hydroxy-3-oxopropanoate. D-Glycerate + NADP+ <=> 2-Hydroxy-3-oxopropanoate + NADPH + H+ (R01747, EC 1.1.1.60). Catalysed by 2-hydroxy-3-oxopropionate reductase: SLUN_31745.
  Chitin <=> N-Acetyl-D-glucosamine. Chitin + H2O <=> N-Acetyl-D-glucosamine + Chitin (R01206, EC 3.2.1.14). Catalysed by chitinase: SLUN_14445, SLUN_25850, SLUN_27150.
  Chitosan <=> D-Glucosaminide. Chitosan + H2O <=> D-Glucosaminide + Chitosan (R02833, EC 3.2.1.132). Catalysed by chitosanase: SLUN_31860.
  Chitin <=> Chitobiose. Chitin + H2O <=> Chitobiose + Chitin (R02334, EC 3.2.1.14). Catalysed by chitinase: SLUN_14445, SLUN_25850, SLUN_27150.
  Chitobiose <=> N-Acetyl-D-glucosamine. Chitobiose + H2O <=> 2 N-Acetyl-D-glucosamine (R00022, EC 3.2.1.52). Catalysed by beta-N-acetylhexosaminidase: SLUN_14080, SLUN_26545; hexosaminidase: SLUN_15100, SLUN_24690.
  Uroporphyrinogen I <=> Coproporphyrinogen I. Uroporphyrinogen I <=> Coproporphyrinogen I + 4 CO2 (R04972, EC 4.1.1.37). Catalysed by uroporphyrinogen decarboxylase: SLUN_30675.
